AGORA2 Escherichia coli 2860650: Sulfur metabolism
Organism: Escherichia coli 2860650
13 reactions and 21 genes.

reaction | equation | compartment | EC | gene rule | PMID
ACOASL: S-Alkyl-L-cysteine S-oxide alkyl-sulfenate-lyase | S-Alkyl-L-cysteine S-oxide <-> 2-aminoacrylic acid + Alkyl sulfenate | cytosol | - | EC2860650_RS18865 or WP_000763931.1 | -
APSRmq: Adenosine phosphosulfate reductase (Menaquinol) | Menaquinol 8 + Phosphoadenosine phosphosulfate -> 2 proton + Menaquinone 8 + adenosine 3,5-bismonophosphate(4-) + Sulfite | cytosol | 1.8.4.8 | 1116022.3.3343_12.peg | -
SULRi: sulfite reductase (NADPH2) | 5 proton + 3 Nicotinamide adenine dinucleotide phosphate - reduced + Sulfite -> 3 Water + Hydrogen sulfide + 3 Nicotinamide adenine dinucleotide phosphate | cytosol | 1.8.1.2 | 1116022.3.3344_14.peg or 1116022.3.3345_15.peg | -
TSULST: Thiosulfate thiol sulfurtransferase | 2 Reduced glutathione + thiosulfate(2-) <-> Oxidized glutathione + Hydrogen sulfide + Sulfite | cytosol | - | WP_000144602.1 | -
THSFST: Thiosulfate Sulfurtransferase | hydrogen cyanide + thiosulfate(2-) <-> proton + Sulfite + thiocyanate | cytosol | 2.8.1.1 | EC2860650_RS20910 | -
H2O2OR: thiol-containing-reductant:hydroperoxide oxidoreductase | 2 Aryl thiol + Hydroperoxide <-> Water + alcohol + Oxidized thiol-containing reductant (R-S-S-R) | cytosol | - | WP_001068682.1 | -
MPTGPH: S-Methyl-3-phospho-1-thio-D-glycerate phosphohydrolase | Water + S-Methyl-3-phospho-1-thio-D-glycerate <-> proton + S-Methyl-1-thio-D-glycerate + hydrogenphosphate | cytosol | - | EC2860650_RS20710 or WP_000032688.1 | -
SACALDACT: Sulfoacetaldehyde acetyltransferase | hydrogenphosphate + Sulfoacetaldehyde -> Acetyl phosphate + proton + Sulfite | cytosol | 2.3.3.15 | WP_001285909.1 or EC2860650_RS03500 | -
SADT2: Sulfate adenyltransferase | ATP + GTP + Water + sulfate -> 5-adenylyl sulfate(2-) + GDP + hydrogenphosphate + Diphosphate | cytosol | 2.7.7.4 | (WP_000372105.1 or EC2860650_RS16975) and EC2860650_RS16970 | -
TAUDO: Taurine dioxygenase | 2-Oxoglutarate + O2 + Taurine -> Aminoacetaldehyde + Carbon dioxide + proton + Sulfite + Succinate | cytosol | 1.14.11.17 | EC2860650_RS03655 | -
TFMO2: FMN-dependent monooxygenase taurine | Reduced FMN + O2 + Taurine -> Aminoacetaldehyde + FMN + Water + proton + Sulfite | cytosol | - | EC2860650_RS07055 or WP_000055998.1 | -
PAAMOR: AMP,sulfite:thioredoxin-disulfide oxidoreductase(adenosine-5-phosphosulfate-forming) | Water + Phosphoadenosine phosphosulfate + Reduced thioredoxin -> AMP + 2 proton + hydrogenphosphate + Sulfite + Oxidized thioredoxin | cytosol | 1.8.4.10 | unknown gene and EC2860650_RS17030 | -
TRDRr: Thioredoxin reductase (EC 1.8.1.9) | proton + Nicotinamide adenine dinucleotide phosphate - reduced + Oxidized thioredoxin <-> Nicotinamide adenine dinucleotide phosphate + Reduced thioredoxin | cytosol | 1.8.1.9 | EC2860650_RS06610 or WP_000537418.1 | -